Oxidative Phosphorylation in Alkalilimnicola ehrlichii MLHE-1
Subsystem of KBase model GCF_000014785.1, a genome-scale metabolic model of Alkalilimnicola ehrlichii MLHE-1. It holds 15 reactions and 34 genes.
The model file names no subsystems; reactions are grouped by the subsystem or pathway that their identifiers have in BiGG, VMH, KEGG or MetaCyc, so a group may be only a fragment of its pathway.

1. hydrogenase (ubiquinone-8: 2 protons), EC 1.18.99.1
   2 H+ [cytosol] + H2 [cytosol] + Ubiquinone-8 [cytosol] → 2 H+ [extracellular space] + Ubiquinol-8 [cytosol]
   Genes: (MLG_RS10305 and MLG_RS10300) or (MLG_RS10380 and MLG_RS10295)

2. succinate dehyrdogenase
   FADH2 + Ubiquinone-8 → FAD + H+ + Ubiquinol-8  (cytosol)
   Genes: (MLG_RS06815 and MLG_RS06810) or MLG_RS06800 or MLG_RS06805

3. NAD(P) transhydrogenase, EC 1.6.1.1
   NADH [cytosol] + NADP [cytosol] + 2 H+ [extracellular space] ⇌ NAD [cytosol] + NADPH [cytosol] + 2 H+ [cytosol]
   Genes: (MLG_RS14010 and MLG_RS14005 and MLG_RS14015) or MLG_RS04710

4. formate dehydrogenase (quinone-8: 2 protons), EC 1.2.2.1
   Formate [cytosol] + 3 H+ [cytosol] + Ubiquinone-8 [cytosol] → CO2 [cytosol] + 2 H+ [extracellular space] + Ubiquinol-8 [cytosol]
   Genes: MLG_RS03275 and MLG_RS06570 and MLG_RS12270 and MLG_RS12260 and MLG_RS01075

5. Nitrate reductase (Ubiquinol-8), EC 1.7.99.4
   2 H+ [cytosol] + Nitrate [cytosol] + Ubiquinol-8 [cytosol] → H2O [cytosol] + 2 H+ [extracellular space] + Nitrite [cytosol] + Ubiquinone-8 [cytosol]
   Genes: (MLG_RS08690 and MLG_RS12265) or (MLG_RS05135 and MLG_RS05140 and MLG_RS05145 and MLG_RS05130) or MLG_RS08570

6. Nitrate reductase (Menaquinol-8)
   2 H+ [cytosol] + Nitrate [cytosol] + Menaquinol 8 [cytosol] ⇌ H2O [cytosol] + 2 H+ [extracellular space] + Nitrite [cytosol] + Menaquinone 8 [cytosol]
   Genes: (MLG_RS10495 and MLG_RS08680) or (MLG_RS08690 and MLG_RS12265) or (MLG_RS05140 and MLG_RS05135 and MLG_RS05145 and MLG_RS05130)

7. Trimethylamine N-oxide reductase (menaquinol 8)
   H+ + (CH3)3NO + Menaquinol 8 ⇌ H2O + (CH3)3N + Menaquinone 8  (cytosol)
   Genes: MLG_RS08565 and MLG_RS08555 and MLG_RS08560

8. Trimethylamine N-oxide reductase (demethylmenaquinol 8)
   H+ + (CH3)3NO + 2-Demethylmenaquinol 8 ⇌ H2O + (CH3)3N + 2-Demethylmenaquinone 8  (cytosol)
   Genes: MLG_RS08565 and MLG_RS08555 and MLG_RS08560

9. quinone reductase, EC 1.6.5.2, 1.6.5.3
   NADH + H+ + 2-Demethylmenaquinone 8 → NAD + 2-Demethylmenaquinol 8  (cytosol)
   Genes: MLG_RS12630

10. Dimethyl sulfoxide reductase (Demethylmenaquinol 8)
   DMSO + 2-Demethylmenaquinol 8 ⇌ H2O + Methyl sulfide + 2-Demethylmenaquinone 8  (cytosol)
   Genes: MLG_RS08565 and MLG_RS08555 and MLG_RS08560

11. Dimethyl sulfoxide reductase (Menaquinol 8)
   DMSO + Menaquinol 8 ⇌ H2O + Methyl sulfide + Menaquinone 8  (cytosol)
   Genes: MLG_RS08565 and MLG_RS08555 and MLG_RS08560

12. NADH dehydrogenase (menaquinone-8 & 0 protons), EC 1.6.5.3
   NADH + H+ + Menaquinone 8 → NAD + Menaquinol 8  (cytosol)
   Genes: MLG_RS12630

13. cytochrome oxidase bd (menaquinol-8: 2 protons)
   0.5 O2 [cytosol] + 2 H+ [cytosol] + Menaquinol 8 [cytosol] → H2O [cytosol] + 2 H+ [extracellular space] + Menaquinone 8 [cytosol]
   Genes: MLG_RS11200 or MLG_RS10380 or (MLG_RS11205 and MLG_RS07960) or MLG_RS10375 or MLG_RS06800

14. Hydrogenase (menaquinone8: 2 protons), EC 1.18.99.1
   2 H+ [cytosol] + H2 [cytosol] + Menaquinone 8 [cytosol] → 2 H+ [extracellular space] + Menaquinol 8 [cytosol]
   Genes: MLG_RS10305 and MLG_RS10300

15. Hydrogenase (Demethylmenaquinone-8: 2 protons), EC 1.18.99.1
   2 H+ [cytosol] + H2 [cytosol] + 2-Demethylmenaquinone 8 [cytosol] → 2 H+ [extracellular space] + 2-Demethylmenaquinol 8 [cytosol]
   Genes: MLG_RS10305 and MLG_RS10300

Genes: MLG_RS10305, MLG_RS10300, MLG_RS10380, MLG_RS10295, MLG_RS06815, MLG_RS06810, MLG_RS06800, MLG_RS06805, MLG_RS08565, MLG_RS08555, MLG_RS08560, MLG_RS12630, MLG_RS14010, MLG_RS14005, MLG_RS14015, MLG_RS04710, MLG_RS03275, MLG_RS06570, MLG_RS12270, MLG_RS12260, MLG_RS01075, MLG_RS10495, MLG_RS08680, MLG_RS08690, MLG_RS12265, MLG_RS05140, MLG_RS05135, MLG_RS05145, MLG_RS05130, MLG_RS08570, MLG_RS11200, MLG_RS11205, MLG_RS07960, MLG_RS10375